iCN1361 (SBRCNottingham/CnecatorGSM): anhydromuropeptides recycling II
Organism: Cupriavidus necator H16
4 reactions and 5 genes.
The model file names no subsystems; reactions are grouped by the subsystem or pathway that their identifiers have in BiGG, VMH, KEGG or MetaCyc, so a group may be only a fragment of its pathway.

1. RXN0-5225, EC 3.5.1.28
   GlcNAc-1,6-anhMurNAc-L-Ala-γ-D-Glu-DAP-D-Ala + H2O <-> N-acetyl-β-D-glucosamine-1,6-anhydro-N-acetyl-β-D-muramate + L-alanyl-γ-D-glutamyl-meso-2,6-diaminopimeloyl-D-alanine  (cytosol)
   Genes: amiC [H16_A0597] or h16_A3236 [H16_A3236]

2. RXN0-5226, EC 3.2.1.52
   N-acetyl-β-D-glucosamine-1,6-anhydro-N-acetyl-β-D-muramate + H2O -> 1,6-anhydro-N-acetyl-β-muramate + N_acetyl_D_glucosamine  (cytosol)
   Genes: h16_A2550 [H16_A2550]

3. RXN0-4621, EC 2.7.1.170
   ATP + 1,6-anhydro-N-acetyl-β-muramate + H2O <-> ADP + N-acetyl-D-muramate 6-phosphate + H+  (cytosol)
   Genes: h16_A0488 [H16_A0488]

4. RXN0-5227, EC 3.4.17.13
   L-alanyl-γ-D-glutamyl-meso-2,6-diaminopimeloyl-D-alanine + H2O -> D-alanine + L-alanyl-γ-D-glutamyl-meso-diaminopimelate  (cytosol)
   Genes: mccF [H16_A1922]